Pentose phosphate pathway in Thiobacillus denitrificans ATCC 25259
Subsystem of Thiobacillus denitrificans ATCC 25259 SEED model (ModelSEED/ProjectNotebooks), a genome-scale metabolic model of Thiobacillus denitrificans ATCC 25259. It holds 5 reactions and 4 genes.

1. Sedoheptulose-7-phosphate:D-glyceraldehyde-3-phosphate (rxn01333), EC 2.2.1.2
   Glyceraldehyde3-phosphate + Sedoheptulose7-phosphate ⇌ D-fructose-6-phosphate + D-Erythrose4-phosphate  (cytosol)
   Genes: peg.630

2. D-Fructose 6-phosphate:D-glyceraldehyde-3-phosphate glycolaldehyde (rxn00785), EC 2.2.1.1
   D-fructose-6-phosphate + Glyceraldehyde3-phosphate ⇌ D-Xylulose5-phosphate + D-Erythrose4-phosphate  (cytosol)
   Genes: peg.69

3. D-Ribulose-5-phosphate 3-epimerase (rxn01116), EC 5.1.3.1
   D-Ribulose5-phosphate ⇌ D-Xylulose5-phosphate  (cytosol)
   Genes: peg.2161

4. Sedoheptulose-7-phosphate:D-glyceraldehyde-3-phosphate (rxn01200), EC 2.2.1.1
   Glyceraldehyde3-phosphate + Sedoheptulose7-phosphate ⇌ ribose-5-phosphate + D-Xylulose5-phosphate  (cytosol)
   Genes: peg.69

5. beta-D-Glucose-6-phosphate:NADP+ 1-oxoreductase (rxn01975), EC 1.1.1.49
   NADP + beta-D-Glucose 6-phosphate ⇌ NADPH + H+ + 6-phospho-D-glucono-1-5-lactone  (cytosol)
   Genes: peg.2318